1-acyl-sn-glycerol-3-phosphate acyltransferase alpha (gene AGPAT1, UniProt Q99943, HMDBP01581, locus 6p21.3); also called 1-AGP acyltransferase 1, 1-AGPAT 1, 1-acylglycerol-3-phosphate O-acyltransferase 1, LPAAT-alpha, Lysophosphatidic acid acyltransferase alpha, Protein G15 (part 77 of 96)

Organism: Homo sapiens

Pathways:
De Novo Triacylglycerol Biosynthesis TG(8:0/17:0/a-17:0) (SMP37255); De Novo Triacylglycerol Biosynthesis TG(8:0/17:0/a-21:0) (SMP37256); De Novo Triacylglycerol Biosynthesis TG(8:0/17:0/a-25:0) (SMP37257); De Novo Triacylglycerol Biosynthesis TG(8:0/17:0/i-12:0) (SMP37258); De Novo Triacylglycerol Biosynthesis TG(8:0/17:0/i-13:0) (SMP37259); De Novo Triacylglycerol Biosynthesis TG(8:0/17:0/i-14:0) (SMP37260); De Novo Triacylglycerol Biosynthesis TG(8:0/17:0/i-15:0) (SMP37261); De Novo Triacylglycerol Biosynthesis TG(8:0/17:0/i-16:0) (SMP37262); De Novo Triacylglycerol Biosynthesis TG(8:0/17:0/i-17:0) (SMP37263); De Novo Triacylglycerol Biosynthesis TG(8:0/17:0/i-18:0) (SMP37264); De Novo Triacylglycerol Biosynthesis TG(8:0/17:0/i-19:0) (SMP37265); De Novo Triacylglycerol Biosynthesis TG(8:0/17:0/i-20:0) (SMP37266); De Novo Triacylglycerol Biosynthesis TG(8:0/17:0/i-21:0) (SMP37267); De Novo Triacylglycerol Biosynthesis TG(8:0/17:0/i-22:0) (SMP37268); De Novo Triacylglycerol Biosynthesis TG(8:0/17:0/i-24:0) (SMP37269); De Novo Triacylglycerol Biosynthesis TG(8:0/18:0/10:0) (SMP26799); De Novo Triacylglycerol Biosynthesis TG(8:0/18:0/12:0) (SMP26937); De Novo Triacylglycerol Biosynthesis TG(8:0/18:0/13:0) (SMP26838); De Novo Triacylglycerol Biosynthesis TG(8:0/18:0/14:0) (SMP26894); De Novo Triacylglycerol Biosynthesis TG(8:0/18:0/15:0) (SMP26777); De Novo Triacylglycerol Biosynthesis TG(8:0/18:0/16:0) (SMP26921); De Novo Triacylglycerol Biosynthesis TG(8:0/18:0/17:0) (SMP26658); De Novo Triacylglycerol Biosynthesis TG(8:0/18:0/18:0) (SMP26830); De Novo Triacylglycerol Biosynthesis TG(8:0/18:0/19:0) (SMP26880); De Novo Triacylglycerol Biosynthesis TG(8:0/18:0/20:0) (SMP26702); De Novo Triacylglycerol Biosynthesis TG(8:0/18:0/21:0) (SMP26767); De Novo Triacylglycerol Biosynthesis TG(8:0/18:0/22:0) (SMP26714); De Novo Triacylglycerol Biosynthesis TG(8:0/18:0/a-13:0) (SMP37270); De Novo Triacylglycerol Biosynthesis TG(8:0/18:0/a-15:0) (SMP37271); De Novo Triacylglycerol Biosynthesis TG(8:0/18:0/a-17:0) (SMP37272); De Novo Triacylglycerol Biosynthesis TG(8:0/18:0/a-21:0) (SMP37273); De Novo Triacylglycerol Biosynthesis TG(8:0/18:0/a-25:0) (SMP37274); De Novo Triacylglycerol Biosynthesis TG(8:0/18:0/i-12:0) (SMP37275); De Novo Triacylglycerol Biosynthesis TG(8:0/18:0/i-13:0) (SMP37276); De Novo Triacylglycerol Biosynthesis TG(8:0/18:0/i-14:0) (SMP37277); De Novo Triacylglycerol Biosynthesis TG(8:0/18:0/i-15:0) (SMP37278); De Novo Triacylglycerol Biosynthesis TG(8:0/18:0/i-16:0) (SMP37279); De Novo Triacylglycerol Biosynthesis TG(8:0/18:0/i-17:0) (SMP37280); De Novo Triacylglycerol Biosynthesis TG(8:0/18:0/i-18:0) (SMP37281); De Novo Triacylglycerol Biosynthesis TG(8:0/18:0/i-19:0) (SMP37282); De Novo Triacylglycerol Biosynthesis TG(8:0/18:0/i-20:0) (SMP37283); De Novo Triacylglycerol Biosynthesis TG(8:0/18:0/i-21:0) (SMP37284); De Novo Triacylglycerol Biosynthesis TG(8:0/18:0/i-22:0) (SMP37285); De Novo Triacylglycerol Biosynthesis TG(8:0/18:0/i-24:0) (SMP37286); De Novo Triacylglycerol Biosynthesis TG(8:0/19:0/10:0) (SMP26723); De Novo Triacylglycerol Biosynthesis TG(8:0/19:0/12:0) (SMP26639); De Novo Triacylglycerol Biosynthesis TG(8:0/19:0/13:0) (SMP26946); De Novo Triacylglycerol Biosynthesis TG(8:0/19:0/14:0) (SMP26765); De Novo Triacylglycerol Biosynthesis TG(8:0/19:0/15:0) (SMP26739); De Novo Triacylglycerol Biosynthesis TG(8:0/19:0/16:0) (SMP26737); De Novo Triacylglycerol Biosynthesis TG(8:0/19:0/17:0) (SMP26730); De Novo Triacylglycerol Biosynthesis TG(8:0/19:0/18:0) (SMP26877); De Novo Triacylglycerol Biosynthesis TG(8:0/19:0/19:0) (SMP26907); De Novo Triacylglycerol Biosynthesis TG(8:0/19:0/20:0) (SMP26821); De Novo Triacylglycerol Biosynthesis TG(8:0/19:0/21:0) (SMP26671); De Novo Triacylglycerol Biosynthesis TG(8:0/19:0/22:0) (SMP26858); De Novo Triacylglycerol Biosynthesis TG(8:0/19:0/a-13:0) (SMP37287); De Novo Triacylglycerol Biosynthesis TG(8:0/19:0/a-15:0) (SMP37288); De Novo Triacylglycerol Biosynthesis TG(8:0/19:0/a-17:0) (SMP37289); De Novo Triacylglycerol Biosynthesis TG(8:0/19:0/a-21:0) (SMP37290); De Novo Triacylglycerol Biosynthesis TG(8:0/19:0/a-25:0) (SMP37291); De Novo Triacylglycerol Biosynthesis TG(8:0/19:0/i-12:0) (SMP37292); De Novo Triacylglycerol Biosynthesis TG(8:0/19:0/i-13:0) (SMP37293); De Novo Triacylglycerol Biosynthesis TG(8:0/19:0/i-14:0) (SMP37294); De Novo Triacylglycerol Biosynthesis TG(8:0/19:0/i-15:0) (SMP37295); De Novo Triacylglycerol Biosynthesis TG(8:0/19:0/i-16:0) (SMP37296); De Novo Triacylglycerol Biosynthesis TG(8:0/19:0/i-17:0) (SMP37297); De Novo Triacylglycerol Biosynthesis TG(8:0/19:0/i-18:0) (SMP37298); De Novo Triacylglycerol Biosynthesis TG(8:0/19:0/i-19:0) (SMP37299); De Novo Triacylglycerol Biosynthesis TG(8:0/19:0/i-20:0) (SMP37300); De Novo Triacylglycerol Biosynthesis TG(8:0/19:0/i-21:0) (SMP37301); De Novo Triacylglycerol Biosynthesis TG(8:0/19:0/i-22:0) (SMP37302); De Novo Triacylglycerol Biosynthesis TG(8:0/19:0/i-24:0) (SMP37303); De Novo Triacylglycerol Biosynthesis TG(8:0/20:0/10:0) (SMP26863); De Novo Triacylglycerol Biosynthesis TG(8:0/20:0/12:0) (SMP26841); De Novo Triacylglycerol Biosynthesis TG(8:0/20:0/13:0) (SMP26845); De Novo Triacylglycerol Biosynthesis TG(8:0/20:0/14:0) (SMP26920); De Novo Triacylglycerol Biosynthesis TG(8:0/20:0/15:0) (SMP26906); De Novo Triacylglycerol Biosynthesis TG(8:0/20:0/16:0) (SMP26693); De Novo Triacylglycerol Biosynthesis TG(8:0/20:0/17:0) (SMP26657); De Novo Triacylglycerol Biosynthesis TG(8:0/20:0/18:0) (SMP26883); De Novo Triacylglycerol Biosynthesis TG(8:0/20:0/19:0) (SMP26784); De Novo Triacylglycerol Biosynthesis TG(8:0/20:0/20:0) (SMP26712); De Novo Triacylglycerol Biosynthesis TG(8:0/20:0/21:0) (SMP26731); De Novo Triacylglycerol Biosynthesis TG(8:0/20:0/22:0) (SMP26745); De Novo Triacylglycerol Biosynthesis TG(8:0/20:0/a-13:0) (SMP37304); De Novo Triacylglycerol Biosynthesis TG(8:0/20:0/a-15:0) (SMP37305); De Novo Triacylglycerol Biosynthesis TG(8:0/20:0/a-17:0) (SMP37306); De Novo Triacylglycerol Biosynthesis TG(8:0/20:0/a-21:0) (SMP37307); De Novo Triacylglycerol Biosynthesis TG(8:0/20:0/a-25:0) (SMP37308); De Novo Triacylglycerol Biosynthesis TG(8:0/20:0/i-12:0) (SMP37309); De Novo Triacylglycerol Biosynthesis TG(8:0/20:0/i-13:0) (SMP37310); De Novo Triacylglycerol Biosynthesis TG(8:0/20:0/i-14:0) (SMP37311); De Novo Triacylglycerol Biosynthesis TG(8:0/20:0/i-15:0) (SMP37312); De Novo Triacylglycerol Biosynthesis TG(8:0/20:0/i-16:0) (SMP37313); De Novo Triacylglycerol Biosynthesis TG(8:0/20:0/i-17:0) (SMP37314); De Novo Triacylglycerol Biosynthesis TG(8:0/20:0/i-18:0) (SMP37315); De Novo Triacylglycerol Biosynthesis TG(8:0/20:0/i-19:0) (SMP37316); De Novo Triacylglycerol Biosynthesis TG(8:0/20:0/i-20:0) (SMP37317); De Novo Triacylglycerol Biosynthesis TG(8:0/20:0/i-21:0) (SMP37318); De Novo Triacylglycerol Biosynthesis TG(8:0/20:0/i-22:0) (SMP37319); De Novo Triacylglycerol Biosynthesis TG(8:0/20:0/i-24:0) (SMP37320); De Novo Triacylglycerol Biosynthesis TG(8:0/21:0/10:0) (SMP26656); De Novo Triacylglycerol Biosynthesis TG(8:0/21:0/12:0) (SMP26814); De Novo Triacylglycerol Biosynthesis TG(8:0/21:0/13:0) (SMP26699); De Novo Triacylglycerol Biosynthesis TG(8:0/21:0/14:0) (SMP26704); De Novo Triacylglycerol Biosynthesis TG(8:0/21:0/15:0) (SMP26752); De Novo Triacylglycerol Biosynthesis TG(8:0/21:0/16:0) (SMP26854); De Novo Triacylglycerol Biosynthesis TG(8:0/21:0/17:0) (SMP26878); De Novo Triacylglycerol Biosynthesis TG(8:0/21:0/18:0) (SMP26729); De Novo Triacylglycerol Biosynthesis TG(8:0/21:0/19:0) (SMP26857); De Novo Triacylglycerol Biosynthesis TG(8:0/21:0/20:0) (SMP26643); De Novo Triacylglycerol Biosynthesis TG(8:0/21:0/21:0) (SMP26676); De Novo Triacylglycerol Biosynthesis TG(8:0/21:0/22:0) (SMP26928); De Novo Triacylglycerol Biosynthesis TG(8:0/21:0/a-13:0) (SMP37321); De Novo Triacylglycerol Biosynthesis TG(8:0/21:0/a-15:0) (SMP37322); De Novo Triacylglycerol Biosynthesis TG(8:0/21:0/a-17:0) (SMP37323); De Novo Triacylglycerol Biosynthesis TG(8:0/21:0/a-21:0) (SMP37324); De Novo Triacylglycerol Biosynthesis TG(8:0/21:0/a-25:0) (SMP37325); De Novo Triacylglycerol Biosynthesis TG(8:0/21:0/i-12:0) (SMP37326); De Novo Triacylglycerol Biosynthesis TG(8:0/21:0/i-13:0) (SMP37327); De Novo Triacylglycerol Biosynthesis TG(8:0/21:0/i-14:0) (SMP37328); De Novo Triacylglycerol Biosynthesis TG(8:0/21:0/i-15:0) (SMP37329); De Novo Triacylglycerol Biosynthesis TG(8:0/21:0/i-16:0) (SMP37330); De Novo Triacylglycerol Biosynthesis TG(8:0/21:0/i-17:0) (SMP37331); De Novo Triacylglycerol Biosynthesis TG(8:0/21:0/i-18:0) (SMP37332); De Novo Triacylglycerol Biosynthesis TG(8:0/21:0/i-19:0) (SMP37333); De Novo Triacylglycerol Biosynthesis TG(8:0/21:0/i-20:0) (SMP37334); De Novo Triacylglycerol Biosynthesis TG(8:0/21:0/i-21:0) (SMP37335); De Novo Triacylglycerol Biosynthesis TG(8:0/21:0/i-22:0) (SMP37336); De Novo Triacylglycerol Biosynthesis TG(8:0/21:0/i-24:0) (SMP37337); De Novo Triacylglycerol Biosynthesis TG(8:0/22:0/10:0) (SMP26677); De Novo Triacylglycerol Biosynthesis TG(8:0/22:0/12:0) (SMP26791); De Novo Triacylglycerol Biosynthesis TG(8:0/22:0/13:0) (SMP26828); De Novo Triacylglycerol Biosynthesis TG(8:0/22:0/14:0) (SMP26932); De Novo Triacylglycerol Biosynthesis TG(8:0/22:0/15:0) (SMP26785); De Novo Triacylglycerol Biosynthesis TG(8:0/22:0/16:0) (SMP26872); De Novo Triacylglycerol Biosynthesis TG(8:0/22:0/17:0) (SMP26842); De Novo Triacylglycerol Biosynthesis TG(8:0/22:0/18:0) (SMP26675); De Novo Triacylglycerol Biosynthesis TG(8:0/22:0/19:0) (SMP26696); De Novo Triacylglycerol Biosynthesis TG(8:0/22:0/20:0) (SMP26780); De Novo Triacylglycerol Biosynthesis TG(8:0/22:0/21:0) (SMP26682); De Novo Triacylglycerol Biosynthesis TG(8:0/22:0/22:0) (SMP26687); De Novo Triacylglycerol Biosynthesis TG(8:0/22:0/a-13:0) (SMP37338); De Novo Triacylglycerol Biosynthesis TG(8:0/22:0/a-15:0) (SMP37339); De Novo Triacylglycerol Biosynthesis TG(8:0/22:0/a-17:0) (SMP37340); De Novo Triacylglycerol Biosynthesis TG(8:0/22:0/a-21:0) (SMP37341); De Novo Triacylglycerol Biosynthesis TG(8:0/22:0/a-25:0) (SMP37342); De Novo Triacylglycerol Biosynthesis TG(8:0/22:0/i-12:0) (SMP37343); De Novo Triacylglycerol Biosynthesis TG(8:0/22:0/i-13:0) (SMP37344); De Novo Triacylglycerol Biosynthesis TG(8:0/22:0/i-14:0) (SMP37345); De Novo Triacylglycerol Biosynthesis TG(8:0/22:0/i-15:0) (SMP37346); De Novo Triacylglycerol Biosynthesis TG(8:0/22:0/i-16:0) (SMP37347); De Novo Triacylglycerol Biosynthesis TG(8:0/22:0/i-17:0) (SMP37348); De Novo Triacylglycerol Biosynthesis TG(8:0/22:0/i-18:0) (SMP37349); De Novo Triacylglycerol Biosynthesis TG(8:0/22:0/i-19:0) (SMP37350); De Novo Triacylglycerol Biosynthesis TG(8:0/22:0/i-20:0) (SMP37351); De Novo Triacylglycerol Biosynthesis TG(8:0/22:0/i-21:0) (SMP37352); De Novo Triacylglycerol Biosynthesis TG(8:0/22:0/i-22:0) (SMP37353); De Novo Triacylglycerol Biosynthesis TG(8:0/22:0/i-24:0) (SMP37354); De Novo Triacylglycerol Biosynthesis TG(8:0/8:0/10:0) (SMP26837); De Novo Triacylglycerol Biosynthesis TG(8:0/8:0/12:0) (SMP26800); De Novo Triacylglycerol Biosynthesis TG(8:0/8:0/13:0) (SMP26914); De Novo Triacylglycerol Biosynthesis TG(8:0/8:0/14:0) (SMP26817); De Novo Triacylglycerol Biosynthesis TG(8:0/8:0/15:0) (SMP26660); De Novo Triacylglycerol Biosynthesis TG(8:0/8:0/16:0) (SMP26744); De Novo Triacylglycerol Biosynthesis TG(8:0/8:0/17:0) (SMP26856); De Novo Triacylglycerol Biosynthesis TG(8:0/8:0/18:0) (SMP26903); De Novo Triacylglycerol Biosynthesis TG(8:0/8:0/19:0) (SMP26901); De Novo Triacylglycerol Biosynthesis TG(8:0/8:0/20:0) (SMP26939); De Novo Triacylglycerol Biosynthesis TG(8:0/8:0/21:0) (SMP26886); De Novo Triacylglycerol Biosynthesis TG(8:0/8:0/22:0) (SMP26642); De Novo Triacylglycerol Biosynthesis TG(8:0/8:0/8:0) (SMP16176); De Novo Triacylglycerol Biosynthesis TG(8:0/8:0/a-13:0) (SMP37355); De Novo Triacylglycerol Biosynthesis TG(8:0/8:0/a-15:0) (SMP37356); De Novo Triacylglycerol Biosynthesis TG(8:0/8:0/a-17:0) (SMP37357); De Novo Triacylglycerol Biosynthesis TG(8:0/8:0/a-21:0) (SMP37358); De Novo Triacylglycerol Biosynthesis TG(8:0/8:0/a-25:0) (SMP37359); De Novo Triacylglycerol Biosynthesis TG(8:0/8:0/i-12:0) (SMP37360); De Novo Triacylglycerol Biosynthesis TG(8:0/8:0/i-13:0) (SMP37361); De Novo Triacylglycerol Biosynthesis TG(8:0/8:0/i-14:0) (SMP37362); De Novo Triacylglycerol Biosynthesis TG(8:0/8:0/i-15:0) (SMP37363); De Novo Triacylglycerol Biosynthesis TG(8:0/8:0/i-16:0) (SMP37364); De Novo Triacylglycerol Biosynthesis TG(8:0/8:0/i-17:0) (SMP37365); De Novo Triacylglycerol Biosynthesis TG(8:0/8:0/i-18:0) (SMP37366); De Novo Triacylglycerol Biosynthesis TG(8:0/8:0/i-19:0) (SMP37367); De Novo Triacylglycerol Biosynthesis TG(8:0/8:0/i-20:0) (SMP37368); De Novo Triacylglycerol Biosynthesis TG(8:0/8:0/i-21:0) (SMP37369); De Novo Triacylglycerol Biosynthesis TG(8:0/8:0/i-22:0) (SMP37370); De Novo Triacylglycerol Biosynthesis TG(8:0/8:0/i-24:0) (SMP37371); De Novo Triacylglycerol Biosynthesis TG(8:0/a-13:0/10:0) (SMP37372); De Novo Triacylglycerol Biosynthesis TG(8:0/a-13:0/12:0) (SMP37373); De Novo Triacylglycerol Biosynthesis TG(8:0/a-13:0/13:0) (SMP37374); De Novo Triacylglycerol Biosynthesis TG(8:0/a-13:0/14:0) (SMP37375); De Novo Triacylglycerol Biosynthesis TG(8:0/a-13:0/15:0) (SMP37376); De Novo Triacylglycerol Biosynthesis TG(8:0/a-13:0/16:0) (SMP37377); De Novo Triacylglycerol Biosynthesis TG(8:0/a-13:0/17:0) (SMP37378); De Novo Triacylglycerol Biosynthesis TG(8:0/a-13:0/18:0) (SMP37379); De Novo Triacylglycerol Biosynthesis TG(8:0/a-13:0/19:0) (SMP37380); De Novo Triacylglycerol Biosynthesis TG(8:0/a-13:0/20:0) (SMP37381); De Novo Triacylglycerol Biosynthesis TG(8:0/a-13:0/21:0) (SMP37382); De Novo Triacylglycerol Biosynthesis TG(8:0/a-13:0/22:0) (SMP37383); De Novo Triacylglycerol Biosynthesis TG(8:0/a-13:0/a-13:0) (SMP37384); De Novo Triacylglycerol Biosynthesis TG(8:0/a-13:0/a-15:0) (SMP37385); De Novo Triacylglycerol Biosynthesis TG(8:0/a-13:0/a-17:0) (SMP37386); De Novo Triacylglycerol Biosynthesis TG(8:0/a-13:0/a-21:0) (SMP37387); De Novo Triacylglycerol Biosynthesis TG(8:0/a-13:0/a-25:0) (SMP37388); De Novo Triacylglycerol Biosynthesis TG(8:0/a-13:0/i-12:0) (SMP37389); De Novo Triacylglycerol Biosynthesis TG(8:0/a-13:0/i-13:0) (SMP37390); De Novo Triacylglycerol Biosynthesis TG(8:0/a-13:0/i-14:0) (SMP37391); De Novo Triacylglycerol Biosynthesis TG(8:0/a-13:0/i-15:0) (SMP37392); De Novo Triacylglycerol Biosynthesis TG(8:0/a-13:0/i-16:0) (SMP37393); De Novo Triacylglycerol Biosynthesis TG(8:0/a-13:0/i-17:0) (SMP37394); De Novo Triacylglycerol Biosynthesis TG(8:0/a-13:0/i-18:0) (SMP37395); De Novo Triacylglycerol Biosynthesis TG(8:0/a-13:0/i-19:0) (SMP37396); De Novo Triacylglycerol Biosynthesis TG(8:0/a-13:0/i-20:0) (SMP37397); De Novo Triacylglycerol Biosynthesis TG(8:0/a-13:0/i-21:0) (SMP37398); De Novo Triacylglycerol Biosynthesis TG(8:0/a-13:0/i-22:0) (SMP37399); De Novo Triacylglycerol Biosynthesis TG(8:0/a-13:0/i-24:0) (SMP37400); De Novo Triacylglycerol Biosynthesis TG(8:0/a-15:0/10:0) (SMP37401); De Novo Triacylglycerol Biosynthesis TG(8:0/a-15:0/12:0) (SMP37402); De Novo Triacylglycerol Biosynthesis TG(8:0/a-15:0/13:0) (SMP37403); De Novo Triacylglycerol Biosynthesis TG(8:0/a-15:0/14:0) (SMP37404); De Novo Triacylglycerol Biosynthesis TG(8:0/a-15:0/15:0) (SMP37405); De Novo Triacylglycerol Biosynthesis TG(8:0/a-15:0/16:0) (SMP37406); De Novo Triacylglycerol Biosynthesis TG(8:0/a-15:0/17:0) (SMP37407); De Novo Triacylglycerol Biosynthesis TG(8:0/a-15:0/18:0) (SMP37408); De Novo Triacylglycerol Biosynthesis TG(8:0/a-15:0/19:0) (SMP37409); De Novo Triacylglycerol Biosynthesis TG(8:0/a-15:0/20:0) (SMP37410); De Novo Triacylglycerol Biosynthesis TG(8:0/a-15:0/21:0) (SMP37411); De Novo Triacylglycerol Biosynthesis TG(8:0/a-15:0/22:0) (SMP37412); De Novo Triacylglycerol Biosynthesis TG(8:0/a-15:0/a-13:0) (SMP37413); De Novo Triacylglycerol Biosynthesis TG(8:0/a-15:0/a-15:0) (SMP37414); De Novo Triacylglycerol Biosynthesis TG(8:0/a-15:0/a-17:0) (SMP37415); De Novo Triacylglycerol Biosynthesis TG(8:0/a-15:0/a-21:0) (SMP37416); De Novo Triacylglycerol Biosynthesis TG(8:0/a-15:0/a-25:0) (SMP37417); De Novo Triacylglycerol Biosynthesis TG(8:0/a-15:0/i-12:0) (SMP37418); De Novo Triacylglycerol Biosynthesis TG(8:0/a-15:0/i-13:0) (SMP37419); De Novo Triacylglycerol Biosynthesis TG(8:0/a-15:0/i-14:0) (SMP37420); De Novo Triacylglycerol Biosynthesis TG(8:0/a-15:0/i-15:0) (SMP37421); De Novo Triacylglycerol Biosynthesis TG(8:0/a-15:0/i-16:0) (SMP37422); De Novo Triacylglycerol Biosynthesis TG(8:0/a-15:0/i-17:0) (SMP37423); De Novo Triacylglycerol Biosynthesis TG(8:0/a-15:0/i-18:0) (SMP37424); De Novo Triacylglycerol Biosynthesis TG(8:0/a-15:0/i-19:0) (SMP37425); De Novo Triacylglycerol Biosynthesis TG(8:0/a-15:0/i-20:0) (SMP37426); De Novo Triacylglycerol Biosynthesis TG(8:0/a-15:0/i-21:0) (SMP37427); De Novo Triacylglycerol Biosynthesis TG(8:0/a-15:0/i-22:0) (SMP37428); De Novo Triacylglycerol Biosynthesis TG(8:0/a-15:0/i-24:0) (SMP37429); De Novo Triacylglycerol Biosynthesis TG(8:0/a-17:0/10:0) (SMP37430); De Novo Triacylglycerol Biosynthesis TG(8:0/a-17:0/12:0) (SMP37431); De Novo Triacylglycerol Biosynthesis TG(8:0/a-17:0/13:0) (SMP37432); De Novo Triacylglycerol Biosynthesis TG(8:0/a-17:0/14:0) (SMP37433); De Novo Triacylglycerol Biosynthesis TG(8:0/a-17:0/15:0) (SMP37434); De Novo Triacylglycerol Biosynthesis TG(8:0/a-17:0/16:0) (SMP37435); De Novo Triacylglycerol Biosynthesis TG(8:0/a-17:0/17:0) (SMP37436); De Novo Triacylglycerol Biosynthesis TG(8:0/a-17:0/18:0) (SMP37437); De Novo Triacylglycerol Biosynthesis TG(8:0/a-17:0/19:0) (SMP37438); De Novo Triacylglycerol Biosynthesis TG(8:0/a-17:0/20:0) (SMP37439); De Novo Triacylglycerol Biosynthesis TG(8:0/a-17:0/21:0) (SMP37440); De Novo Triacylglycerol Biosynthesis TG(8:0/a-17:0/22:0) (SMP37441); De Novo Triacylglycerol Biosynthesis TG(8:0/a-17:0/a-13:0) (SMP37442); De Novo Triacylglycerol Biosynthesis TG(8:0/a-17:0/a-15:0) (SMP37443); De Novo Triacylglycerol Biosynthesis TG(8:0/a-17:0/a-17:0) (SMP37444); De Novo Triacylglycerol Biosynthesis TG(8:0/a-17:0/a-21:0) (SMP37445); De Novo Triacylglycerol Biosynthesis TG(8:0/a-17:0/a-25:0) (SMP37446); De Novo Triacylglycerol Biosynthesis TG(8:0/a-17:0/i-12:0) (SMP37447); De Novo Triacylglycerol Biosynthesis TG(8:0/a-17:0/i-13:0) (SMP37448); De Novo Triacylglycerol Biosynthesis TG(8:0/a-17:0/i-14:0) (SMP37449); De Novo Triacylglycerol Biosynthesis TG(8:0/a-17:0/i-15:0) (SMP37450); De Novo Triacylglycerol Biosynthesis TG(8:0/a-17:0/i-16:0) (SMP37451); De Novo Triacylglycerol Biosynthesis TG(8:0/a-17:0/i-17:0) (SMP37452); De Novo Triacylglycerol Biosynthesis TG(8:0/a-17:0/i-18:0) (SMP37453); De Novo Triacylglycerol Biosynthesis TG(8:0/a-17:0/i-19:0) (SMP37454); De Novo Triacylglycerol Biosynthesis TG(8:0/a-17:0/i-20:0) (SMP37455); De Novo Triacylglycerol Biosynthesis TG(8:0/a-17:0/i-21:0) (SMP37456); De Novo Triacylglycerol Biosynthesis TG(8:0/a-17:0/i-22:0) (SMP37457); De Novo Triacylglycerol Biosynthesis TG(8:0/a-17:0/i-24:0) (SMP37458); De Novo Triacylglycerol Biosynthesis TG(8:0/a-21:0/10:0) (SMP37459); De Novo Triacylglycerol Biosynthesis TG(8:0/a-21:0/12:0) (SMP37460); De Novo Triacylglycerol Biosynthesis TG(8:0/a-21:0/13:0) (SMP37461); De Novo Triacylglycerol Biosynthesis TG(8:0/a-21:0/14:0) (SMP37462); De Novo Triacylglycerol Biosynthesis TG(8:0/a-21:0/15:0) (SMP37463); De Novo Triacylglycerol Biosynthesis TG(8:0/a-21:0/16:0) (SMP37464); De Novo Triacylglycerol Biosynthesis TG(8:0/a-21:0/17:0) (SMP37465); De Novo Triacylglycerol Biosynthesis TG(8:0/a-21:0/18:0) (SMP37466); De Novo Triacylglycerol Biosynthesis TG(8:0/a-21:0/19:0) (SMP37467); De Novo Triacylglycerol Biosynthesis TG(8:0/a-21:0/20:0) (SMP37468); De Novo Triacylglycerol Biosynthesis TG(8:0/a-21:0/21:0) (SMP37469); De Novo Triacylglycerol Biosynthesis TG(8:0/a-21:0/22:0) (SMP37470); De Novo Triacylglycerol Biosynthesis TG(8:0/a-21:0/a-13:0) (SMP37471); De Novo Triacylglycerol Biosynthesis TG(8:0/a-21:0/a-15:0) (SMP37472); De Novo Triacylglycerol Biosynthesis TG(8:0/a-21:0/a-17:0) (SMP37473); De Novo Triacylglycerol Biosynthesis TG(8:0/a-21:0/a-21:0) (SMP37474); De Novo Triacylglycerol Biosynthesis TG(8:0/a-21:0/a-25:0) (SMP37475); De Novo Triacylglycerol Biosynthesis TG(8:0/a-21:0/i-12:0) (SMP37476); De Novo Triacylglycerol Biosynthesis TG(8:0/a-21:0/i-13:0) (SMP37477); De Novo Triacylglycerol Biosynthesis TG(8:0/a-21:0/i-14:0) (SMP37478); De Novo Triacylglycerol Biosynthesis TG(8:0/a-21:0/i-15:0) (SMP37479); De Novo Triacylglycerol Biosynthesis TG(8:0/a-21:0/i-16:0) (SMP37480); De Novo Triacylglycerol Biosynthesis TG(8:0/a-21:0/i-17:0) (SMP37481); De Novo Triacylglycerol Biosynthesis TG(8:0/a-21:0/i-18:0) (SMP37482); De Novo Triacylglycerol Biosynthesis TG(8:0/a-21:0/i-19:0) (SMP37483); De Novo Triacylglycerol Biosynthesis TG(8:0/a-21:0/i-20:0) (SMP37484); De Novo Triacylglycerol Biosynthesis TG(8:0/a-21:0/i-21:0) (SMP37485); De Novo Triacylglycerol Biosynthesis TG(8:0/a-21:0/i-22:0) (SMP37486); De Novo Triacylglycerol Biosynthesis TG(8:0/a-21:0/i-24:0) (SMP37487); De Novo Triacylglycerol Biosynthesis TG(8:0/a-25:0/10:0) (SMP37488); De Novo Triacylglycerol Biosynthesis TG(8:0/a-25:0/12:0) (SMP37489); De Novo Triacylglycerol Biosynthesis TG(8:0/a-25:0/13:0) (SMP37490); De Novo Triacylglycerol Biosynthesis TG(8:0/a-25:0/14:0) (SMP37491); De Novo Triacylglycerol Biosynthesis TG(8:0/a-25:0/15:0) (SMP37492); De Novo Triacylglycerol Biosynthesis TG(8:0/a-25:0/16:0) (SMP37493); De Novo Triacylglycerol Biosynthesis TG(8:0/a-25:0/17:0) (SMP37494); De Novo Triacylglycerol Biosynthesis TG(8:0/a-25:0/18:0) (SMP37495); De Novo Triacylglycerol Biosynthesis TG(8:0/a-25:0/19:0) (SMP37496); De Novo Triacylglycerol Biosynthesis TG(8:0/a-25:0/20:0) (SMP37497); De Novo Triacylglycerol Biosynthesis TG(8:0/a-25:0/21:0) (SMP37498); De Novo Triacylglycerol Biosynthesis TG(8:0/a-25:0/22:0) (SMP37499); De Novo Triacylglycerol Biosynthesis TG(8:0/a-25:0/a-13:0) (SMP37500); De Novo Triacylglycerol Biosynthesis TG(8:0/a-25:0/a-15:0) (SMP37501)